AGORA2 Bifidobacterium longum subsp longum 44B: genome-scale metabolic model of Bifidobacterium longum subsp longum 44B (version 2.01)
AGORA2 reconstructs the metabolism of human-associated microbes: drafts from KBase/ModelSEED refined with the DEMETER pipeline (Heinken et al. 2023, PMID 36658342).

The model has 2181 reactions, 1995 metabolites and 889 genes. Metabolites by compartment: cytosol 1515, extracellular space 480.

Subsystems (reactions, genes):
- Exchange/demand reaction: 498, 117
- Transport, extracellular: 489, 83
- Drug metabolism: 174, 3
- Glycerophospholipid metabolism: 128, 32
- Fatty acid synthesis: 72, 6
- Nucleotide interconversion: 55, 46
- Cell wall biosynthesis: 38, 24
- Glycolysis/gluconeogenesis: 27, 37
- Valine, leucine, and isoleucine metabolism: 26, 17
- Folate metabolism: 23, 23
- Arginine and proline metabolism: 22, 29
- Methionine and cysteine metabolism: 22, 33
- Xenobiotics metabolism: 22, 21
- Ubiquinone and other terpenoid-quinone biosynthesis: 20, 2
- Pentose phosphate pathway: 20, 29
- Flavonoid, isoflavonoid, and polyphenol metabolism: 19, 21
- Aminosugar metabolism: 18, 19
- Peptide metabolism: 18, 3
- Glycine, serine, alanine, and threonine metabolism: 18, 24
- NAD metabolism: 18, 23
- Starch and sucrose metabolism: 17, 25
- Citric acid cycle: 16, 10
- Pyruvate metabolism: 16, 28
- Vitamin B12 metabolism: 16, 1
- Histidine metabolism: 16, 22
- Terpenoid backbone biosynthesis: 15, 14
- Galactose metabolism: 14, 23
- Thiamine metabolism: 14, 16
- Pyrimidine catabolism: 14, 13
- Tryptophan metabolism: 13, 15
- Fructose and mannose metabolism: 13, 21
- Phenylalanine metabolism: 13, 23
- Pentose and glucuronate interconversions: 12, 19
- Lysine metabolism: 12, 15
- Plant polysaccharide degradation: 12, 15
- Purine synthesis: 12, 13
- Miscellaneous: 11, 16
- CoA synthesis: 9, 7
- Propanoate metabolism: 9, 22
- Urea cycle: 9, 10
- Alanine and aspartate metabolism: 9, 12
- Glutamate metabolism: 9, 12
- Pyrimidine synthesis: 9, 16
- Bile acid metabolism: 9, 2
- Beta-alanine metabolism: 8, 12
- Tyrosine metabolism: 8, 18
- Vitamin B6 metabolism: 8, 12
- Inositol phosphate metabolism: 8, 5
- Purine catabolism: 7, 15
- Sphingolipid metabolism: 7, 13
- Heme synthesis: 7, 1
- Fatty acid oxidation: 6, 5
- Sulfur metabolism: 6, 13
- N-glycan degradation: 5, 17
- Glutathione metabolism: 5, 6
- Reactions with no subsystem: 5, 8
- Vitamin B2 metabolism: 5, 6
- Nucleotide salvage pathway: 4, 5
- Glyoxylate and dicarboxylate metabolism: 4, 6
- Vitamin A metabolism: 4, 7
- Methane metabolism: 3, 3
- Cholesterol metabolism: 3, 1
- Nucleotide sugar metabolism: 3, 5
- Lipopolysaccharide biosynthesis: 3, 7
- Fatty acid biosynthesis: 3, 1
- Unassigned: 3, 4
- Butanoate metabolism: 2, 2
- Zeatin biosynthesis: 2, 2
- Toluene degradation: 2, 2
- Atrazine degradation: 2, 4
- Ascorbate and aldarate metabolism: 2, 3
- tRNA Charging: 2, 1
- Geraniol degradation: 2, 3
- Bile acid synthesis: 2, 9
- Selenoamino acid metabolism: 2, 3
- Histone phosphorylation: 2, 4
- Limonene and pinene degradation: 2, 2
- Others: 2, 4
- Aminobenzoate degradation: 1, 2
- Biotin metabolism: 1, 3
- C5-branched dibasic acid metabolism: 1, 1
- Steroid metabolism: 1, 1
- Diphthamide synthesis: 1, 1
- Squalene and cholesterol synthesis: 1, 2
- Heparan sulfate degradation: 1, 3
- Tetrahydrobiopterin metabolism: 1, 1
- Glycosphingolipid metabolism: 1, 7
- Primary amine metabolism: 1, 5
- O-glycan degradation: 1, 4
- Cyanoamino acid metabolism: 1, 2
- Oxidative phosphorylation: 1, 2
- Lipoate metabolism: 1, 1
- Taurine and hypotaurine metabolism: 1, 2
- ROS detoxification: 1, 2